Lysine metabolism in Salmonella enterica subsp enterica serovar Paratyphi A str ZJ98 53
Subsystem of AGORA2 Salmonella enterica subsp enterica serovar Paratyphi A str ZJ98 53, a genome-scale metabolic model of Salmonella enterica subsp enterica serovar Paratyphi A str ZJ98 53, version 2.01. It holds 15 reactions and 13 genes.

1. 4-hydroxy-tetrahydrodipicolinate synthase
   L-Aspartate 4-semialdehyde + Pyruvate <-> 4-hydroxy-tetrahydrodipicolinate + H2O + H+  (cytosol)
   Genes: 1072572.3.350.peg

2. 4-hydroxy-tetrahydrodipicolinate reductase
   4-hydroxy-tetrahydrodipicolinate + H+ + NADH <-> H2O + NAD+ + 2,3,4,5-Tetrahydrodipicolinate  (cytosol)
   Genes: 1072572.3.8.peg

3. tetrahydrodipicolinate succinylase, EC 2.3.1.117
   H2O + Succinyl-CoA + 2,3,4,5-Tetrahydrodipicolinate -> CoA + N-Succinyl-2-L-amino-6-oxoheptanedioate  (cytosol)
   Genes: 1072572.3.181.peg
   MetaNetX MNXR5036

4. succinyldiaminopimelate transaminase, EC 2.6.1.17
   2-Oxoglutarate + N-Succinyl-LL-2,6-diaminoheptanedioate <-> L-glutamate + N-Succinyl-2-L-amino-6-oxoheptanedioate  (cytosol)
   Genes: 1072572.3.3451_8.peg
   MetaNetX MNXR32377

5. 5-aminopentanoate:2-oxoglutarate aminotransferase, EC 2.6.1.48
   5-Aminopentanoate + 2-Oxoglutarate <-> L-glutamate + 5-Oxopentanoate  (cytosol)
   MetaNetX MNXR30727

6. glutarate-semialdehyde:NAD+ oxidoreductase, EC 1.2.1.20
   H2O + NAD+ + 5-Oxopentanoate <-> Glutarate + 2 H+ + NADH  (cytosol)
   MetaNetX MNXR4009

7. glutaryl-CoA synthetase, EC 6.2.1.6
   ATP + CoA + Glutarate -> ADP + glutaryl-CoA(5-) + phosphate  (cytosol)

8. N-acetyl-L,L-diaminopimelate deacetylase, EC 3.5.1.47
   H2O + N6-Acetyl-LL-2,6-diaminoheptanedioate <-> LL-2,6-Diaminoheptanedioate + Acetate  (cytosol)
   Genes: 1072572.3.3934_17.peg
   MetaNetX MNXR6536

9. diaminopimelate epimerase, EC 5.1.1.7
   LL-2,6-Diaminoheptanedioate <-> meso-2,6-Diaminoheptanedioate  (cytosol)
   Genes: ZJSPA_RS23630
   MetaNetX MNXR1432

10. diaminopimelate decarboxylase, EC 4.1.1.20
   meso-2,6-Diaminoheptanedioate + H+ -> CO2 + L-lysine  (cytosol)
   Genes: 1072572.3.3946_22.peg or 1072572.3.483_21.peg or 1072572.3.633_21.peg
   MetaNetX MNXR1430

11. Lysine 2,3-aminomutase (EC 5.4.3.2)
   L-lysine <-> (3S)-3,6-Diaminohexanoate  (cytosol)
   Genes: ZJSPA_RS25410
   MetaNetX MNXR3345

12. lysine decarboxylase, EC 4.1.1.18
   H+ + L-lysine -> 1,5-Diaminopentane + CO2  (cytosol)
   Genes: ZJSPA_RS08210 or ZJSPA_RS07940
   MetaNetX MNXR3346

13. Cadaverine aminotranferase
   1,5-Diaminopentane + 2-Oxoglutarate -> L-glutamate + H2O + H+ + Piperideine  (cytosol)

14. Piperideine dehydrogenase, EC 1.5.1
   2 H2O + NAD+ + Piperideine -> 5-Aminopentanoate + H+ + NADH  (cytosol)

15. succinyl-diaminopimelate desuccinylase, EC 3.5.1.18
   H2O + N-Succinyl-LL-2,6-diaminoheptanedioate -> LL-2,6-Diaminoheptanedioate + Succinate  (cytosol)
   Genes: 1072572.3.356.peg
   MetaNetX MNXR4792

Genes: 1072572.3.8.peg, 1072572.3.350.peg, 1072572.3.3934_17.peg, 1072572.3.3946_22.peg, 1072572.3.483_21.peg, 1072572.3.633_21.peg, ZJSPA_RS23630, ZJSPA_RS25410, ZJSPA_RS08210, ZJSPA_RS07940, 1072572.3.356.peg, 1072572.3.3451_8.peg, 1072572.3.181.peg